Valine, leucine and isoleucine degradation in Hoylesella timonensis 4401737 = DSM 22865 = JCM 15640
Subsystem of 1122992.3 (emmamglass/bacterialvaginosis_interactions), a genome-scale metabolic model of Hoylesella timonensis 4401737 = DSM 22865 = JCM 15640. It holds 7 reactions and 3 genes.
The model file names no subsystems; reactions are grouped by the subsystem or pathway that their identifiers have in BiGG, VMH, KEGG or MetaCyc, so a group may be only a fragment of its pathway.
The model names genes by KEGG entries, such as lbj:LBJ_1648. These are probably homologs, not this organism's own genes.

1. Isovaleryl-Coa Dehydrogenase (rxn27956_c), EC 1.3.8.4, 1.3.99.10, 1.3.99.3
   Isovaleryl-CoA + FAD ⇌ Dimethylacryloyl-CoA + FADH2  (cytosol)
   Genes: lbj:LBJ_1648

2. Propionyl-Coa Carboxylase (rxn20619_c), EC 6.4.1.3
   ATP + Propionyl-CoA + H2CO3 → D-methylmalonyl-CoA + ADP + Phosphate + H+  (cytosol)
   Genes: don:BSK21_08400

3. L-Valine:NAD+ oxidoreductase(deaminating) (rxn01045_c), EC 1.4.1.-, 1.4.1.23, 1.4.1.9
   L-Valine + H2O + NAD ⇌ NADH + NH3 + H+ + 3-Methyl-2-oxobutanoate  (cytosol)

4. 3-methyl-2-oxobutanoate dehydrogenase (rxn35549_c), EC 1.2.4.4
   TPP + H+ + 3-Methyl-2-oxobutanoate ⇌ CO2 + 2-Methyl-1-hydroxypropyl-TPP  (cytosol)
   Genes: stq:Spith_2022

5. 3-methyl-2-oxobutanoate dehydrogenase, 2-Methyl-1-hydroxypropyl-ThPP transforming (rxn35551_c), EC 1.2.4.4
   2-Methyl-1-hydroxypropyl-TPP + Lipoamide ⇌ TPP + S-(2-Methylpropionyl)-dihydrolipoamide  (cytosol)
   Genes: stq:Spith_2022

6. 3-methyl-2-oxobutanoate dehydrogenase, 4-Methyl-2-oxopentanoate transforming (rxn35554_c), EC 1.2.4.4
   TPP + 4MOP + H+ ⇌ 3-Methyl-1-hydroxybutyl-TPP + CO2  (cytosol)
   Genes: stq:Spith_2022

7. 3-methyl-2-oxobutanoate dehydrogenase, 3-Methyl-2-oxopentanoate transforming (rxn35553_c), EC 1.2.4.4
   3MOP + TPP + H+ ⇌ 2-Methyl-1-hydroxybutyl-TPP + CO2  (cytosol)
   Genes: stq:Spith_2022

Genes: lbj:LBJ_1648, stq:Spith_2022, don:BSK21_08400